C_scindens_ATCC35704 (cumbof/muODE): 5-aminoimidazole ribonucleotide biosynthesis I
Organism: an organism or community that the file does not name
5 reactions and 4 genes.

reaction | equation | compartment | EC | gene rule | PMID
5-phosphoribosylamine:diphosphate phospho-alpha-D-ribosyltransferase (glutamate-amidating) | H2O + L-Glutamine + PRPP -> PPi + H+ + L-Glutamate + 5-Phosphoribosylamine | cytosol | 2.4.2.14 | CP036170_1_2718 | -
5-Phospho-D-ribosylamine:glycine ligase (ADP-forming) | ATP + Glycine + 5-Phosphoribosylamine -> Phosphate + H+ + ADP + GAR | cytosol | 6.3.4.13 | CP036170_1_2163 | -
10-Formyltetrahydrofolate:5'-phosphoribosylglycinamide formyltransferase | 10-Formyltetrahydrofolate + GAR <-> H+ + Tetrahydrofolate + N-Formyl-GAR | cytosol | 2.1.2.2 | CP036170_1_2162 | -
5'-Phosphoribosylformylglycinamide:L-glutamine amido-ligase (ADP-forming) | H2O + ATP + L-Glutamine + N-Formyl-GAR -> Phosphate + H+ + ADP + L-Glutamate + 5'-Phosphoribosylformylglycinamidine | cytosol | 6.3.5.3 | - | -
2-(Formamido)-N1-(5-phosphoribosyl)acetamidine cyclo-ligase (ADP-forming) | ATP + 5'-Phosphoribosylformylglycinamidine -> Phosphate + H+ + ADP + AIR | cytosol | 6.3.3.1 | CP036170_1_2161 | -